One subsystem of Roseburia inulinivorans DSM 16841 (cgj-tang/MAMBO_MCMC_run), a genome-scale metabolic model of Roseburia inulinivorans DSM 16841: 22 reactions and 28 genes.
The model file names no subsystems; reactions are grouped by the subsystem or pathway that their identifiers have in BiGG, VMH, KEGG or MetaCyc, so a group may be only a fragment of its pathway.

1. Aminobutyraldehyde dehydrogenase, EC 1.2.1.19
   4-Aminobutanal + H2O + NAD+ -> 4-Aminobutanoate + 2 H+ + NADH  (cytosol)
   Genes: 0000000.0.peg.3048

2. acetylornithine transaminase, EC 2.6.1.11
   N(2)-acetyl-L-ornithine + 2-Oxoglutarate <-> 2-acetamido-5-oxopentanoate + L-glutamate(1-)  (cytosol)
   Genes: 622312.4.peg.3516 or 622312.4.peg.3517

3. N-acetyl-g-glutamyl-phosphate reductase, EC 1.2.1.38
   2-acetamido-5-oxopentanoate + NADP+ + phosphate <-> N-acetyl-L-gamma-glutamyl phosphate(3-) + H+ + NADPH  (cytosol)
   Genes: 622312.4.peg.3777

4. N-acetylglutamate synthase, EC 2.3.1.1
   Acetyl-CoA + L-glutamate(1-) -> N-acetyl-L-glutamate(2-) + CoA + H+  (cytosol)
   Genes: 622312.4.peg.3514 or 622312.4.peg.3779

5. acetylglutamate kinase, EC 2.7.2.8
   N-acetyl-L-glutamate(2-) + ATP -> N-acetyl-L-gamma-glutamyl phosphate(3-) + ADP  (cytosol)
   Genes: 622312.4.peg.3515

6. glutamate 5-kinase, EC 2.7.2.11
   ATP + L-glutamate(1-) -> ADP + L-Glutamate 5-phosphate  (cytosol)
   Genes: 622312.4.peg.463

7. Glutamate-5-semialdehyde dehydrogenase, reversible, EC 1.2.1.41
   L-Glutamate 5-phosphate + H+ + NADPH <-> L-Glutamate 5-semialdehyde + NADP+ + phosphate  (cytosol)
   Genes: 622312.4.peg.466

8. L-glutamate 5-semialdehyde dehydratase (spontaneous), EC 2.4.1.38
   L-Glutamate 5-semialdehyde -> 1-Pyrroline-5-carboxylate + H2O + H+  (cytosol)

9. L-ProlineNADP+ 5-oxidoreductase, EC 1.5.1.2
   NADP+ + L-proline <-> 1-Pyrroline-5-carboxylate + 2 H+ + NADPH  (cytosol)
   Genes: 622312.4.peg.477

10. argininosuccinate lyase, EC 4.3.2.1
   N(omega)-(L-Arginino)succinate <-> L-argininium(1+) + Fumarate  (cytosol)
   Genes: 622312.4.peg.2455 or 622312.4.peg.2769

11. arginine decarboxylase, EC 4.1.1.19
   L-argininium(1+) + H+ -> agmatinium(2+) + CO2  (cytosol)
   Genes: 0000000.0.peg.2929 or 0000000.0.peg.3851

12. Agmantine deiminase, EC 3.5.3.12
   agmatinium(2+) + H2O -> N-Carbamoylputrescine + Ammonium  (cytosol)
   Genes: 0000000.0.peg.2925

13. N-Carbamoylputrescine amidase, EC 3.5.1.53
   H2O + 2 H+ + N-Carbamoylputrescine -> CO2 + Ammonium + Putrescine  (cytosol)
   Genes: 0000000.0.peg.2924

14. spermidine synthase, EC 2.5.1.16
   S-Adenosylmethioninamine + Putrescine -> 5-Methylthioadenosine + H+ + Spermidine  (cytosol)
   Genes: 0000000.0.peg.2928

15. methylthioadenosine nucleosidase, EC 3.2.2.16
   5-Methylthioadenosine + H2O -> 5-Methylthio-D-ribose + Adenine  (cytosol)
   Genes: (0000000.0.peg.1067 and 0000000.0.peg.1439) or (0000000.0.peg.1067 and 0000000.0.peg.1439) or 0000000.0.peg.2041

16. Carbamate kinase
   ATP + CO2 + Ammonium -> ADP + Carbamoyl phosphate + 2 H+  (cytosol)
   Genes: 0000000.0.peg.3943

17. N-acetylornithine carbamoyltransferase, EC 2.1.3.9
   N(2)-acetyl-L-ornithine + Carbamoyl phosphate -> N-Acetyl-L-citrulline + phosphate  (cytosol)
   Genes: 622312.4.peg.706

18. ornithine carbamoyltransferase, EC 2.1.3.3
   Carbamoyl phosphate + Ornithine <-> L-citrulline + H+ + phosphate  (cytosol)
   Genes: 0000000.0.peg.706

19. carbamoyl-phosphate synthase (glutamine-hydrolysing), EC 6.3.5.5
   2 ATP + L-glutamine + H2O + Bicarbonate -> 2 ADP + Carbamoyl phosphate + L-glutamate(1-) + 2 H+ + phosphate  (cytosol)
   Genes: 622312.4.peg.1447 and 622312.4.peg.1448

20. L-erythro-4-Hydroxyglutamate:2-oxoglutarate aminotransferase, EC 2.6.1.1
   2-Oxoglutarate + erythro-4-hydroxy-L-glutamate(1-) -> 4-hydroxy-2-oxoglutarate(2-) + L-glutamate(1-)  (cytosol)
   Genes: 0000000.0.peg.2084 or 0000000.0.peg.2159

21. Ornithine Decarboxylase, EC 4.1.1.17
   H+ + Ornithine -> CO2 + Putrescine  (cytosol)
   Genes: 0000000.0.peg.3851

22. L-ProlineNAD+ 5-oxidoreductase, EC 1.5.1.2
   NAD+ + L-proline -> 1-Pyrroline-5-carboxylate + 2 H+ + NADH  (cytosol)
   Genes: 0000000.0.peg.477

Genes: 0000000.0.peg.3048, 622312.4.peg.3515, 622312.4.peg.3514, 622312.4.peg.3779, 622312.4.peg.706, 622312.4.peg.3516, 622312.4.peg.3517, 0000000.0.peg.2925, 622312.4.peg.3777, 0000000.0.peg.2929, 0000000.0.peg.3851, 622312.4.peg.2455, 622312.4.peg.2769, 0000000.0.peg.3943, 622312.4.peg.1447, 622312.4.peg.1448, 0000000.0.peg.2084, 0000000.0.peg.2159, 622312.4.peg.466, 622312.4.peg.463, 0000000.0.peg.1067, 0000000.0.peg.1439, 0000000.0.peg.2041, 0000000.0.peg.2924, 0000000.0.peg.706, 622312.4.peg.477, 0000000.0.peg.477, 0000000.0.peg.2928

Subsystem: Arginine and proline metabolism